Pyrimidine catabolism in Streptococcus mutans TCI 222
Subsystem of AGORA2 Streptococcus mutans TCI 222, a genome-scale metabolic model of Streptococcus mutans TCI 222, version 2.01. It holds 14 reactions and 14 genes.

1. dCMP deaminase irreversible (DCMPDAi)
   dCMP + H2O + H+ → dUMP + Ammonium  (cytosol)
   Genes: KA9_RS0108085

2. 5-Nucleotidase (dUMP) (NTD1), EC 3.1.3.5, 3.1.3.89
   dUMP + H2O → Deoxyuridine + phosphate  (cytosol)
   Genes: KA9_RS0105350
   Rhea 29358; KEGG R02102; MetaNetX MNXR102028

3. dCTP aminohydrolase (dUMP-forming) (DCTPAH)
   dCTP + 2 H2O → dUMP + Ammonium + Diphosphate  (cytosol)
   Genes: KA9_RS0104975 or WP_002264513.1
   MetaNetX MNXR93919

4. DUTP Diphosphatase (DUTPDP), EC 3.6.1.-, 3.6.1.23, 3.6.1.9
   dUTP + H2O → dUMP + H+ + Diphosphate  (cytosol)
   Genes: (KA9_RS0101385 or I6L88_RS07410 [WP_002265011.1]) or (KA9_RS0101015 or WP_002271230.1)
   Rhea 10251; KEGG R02100; MetaNetX MNXR97822

5. 5-Nucleotidase (UMP) (NTD2), EC 3.1.3.5
   H2O + UMP → phosphate + Uridine  (cytosol)
   Genes: KA9_RS0105350
   Rhea 29362; KEGG R00963; MetaNetX MNXR102032

6. Pyrimidine-Nucleoside Phosphorylase (Uracil) (PYNP2r), EC 2.4.2.2, 2.4.2.3
   phosphate + Uridine ⇌ alpha-D-Ribose 1-phosphate + uracil  (cytosol)
   Genes: (WP_002271105.1 or KA9_RS0104985) or KA9_RS0109290
   Rhea 24391; KEGG R01876; MetaNetX MNXR103377

7. pyrimidine nucleoside phosphorylase cytosine (PYNP1r), EC 2.4.2.2
   cytosine + alpha-D-Ribose 1-phosphate ⇌ Cytidine + phosphate  (cytosol)
   Genes: KA9_RS0104985 or WP_002271105.1
   MetaNetX MNXR4547

8. Cytidine Deaminase (CYTD), EC 3.5.4.5
   Cytidine + H2O + H+ → Ammonium + Uridine  (cytosol)
   Genes: (KA9_RS0104975 or WP_002264513.1) or KA9_RS0102545
   Rhea 16072; KEGG R01878; MetaNetX MNXR97039

9. 5-Nucleotidase (dCMP) (NTD3), EC 3.1.3.5, 3.1.3.89
   dCMP + H2O → Deoxycytidine + phosphate  (cytosol)
   Genes: KA9_RS0105350
   Rhea 29366; KEGG R01664; MetaNetX MNXR102033

10. Deoxycytidine Deaminase (DCYTD), EC 3.5.4.5
   Deoxycytidine + H2O + H+ → Deoxyuridine + Ammonium  (cytosol)
   Genes: (WP_002264513.1 or KA9_RS0104975) or KA9_RS0102545
   Rhea 13436; KEGG R02485; MetaNetX MNXR97207

11. 5-Nucleotidase (CMP) (NTD4), EC 3.1.3.5, 3.1.3.91
   CMP + H2O → Cytidine + phosphate  (cytosol)
   Genes: KA9_RS0105350
   Rhea 29370; KEGG R00511; MetaNetX MNXR102034

12. 5-Nucleotidase (dTMP) (NTD5), EC 3.1.3.35, 3.1.3.5, 3.1.3.89
   dTMP + H2O → phosphate + Thymidine  (cytosol)
   Genes: KA9_RS0105350
   Rhea 11083; KEGG R01569; MetaNetX MNXR102035

13. 5, 6-Dihydrouracil:NAD+ Oxidoreductase (r0236), EC 1.3.1.1
   5,6-dihydrouracil + NAD+ → H+ + NADH + uracil  (cytosol)
   Genes: KA9_RS0103450 or I6L88_RS05315 [WP_002267653.1]
   MetaNetX MNXR5810

14. 5, 6-Dihydrothymine:NAD+ Oxidoreductase (r0330), EC 1.3.1.1
   H+ + NADH + Thymine → 5,6-dihydrothymine + NAD+  (cytosol)
   Genes: KA9_RS0103450 or I6L88_RS05315 [WP_002267653.1]
   KEGG R01414; MetaNetX MNXR105323

Genes: KA9_RS0104975, WP_002264513.1, KA9_RS0102545, KA9_RS0108085, KA9_RS0101385, I6L88_RS07410, KA9_RS0101015, WP_002271230.1, KA9_RS0105350, KA9_RS0104985, WP_002271105.1, KA9_RS0109290, KA9_RS0103450, I6L88_RS05315